EMBL GEMs Dialister invisus DSM 15470: TCA cycle
Organism: Dialister invisus DSM 15470
3 reactions and 4 genes.
The model file names no subsystems; reactions are grouped by the subsystem or pathway that their identifiers have in BiGG, VMH, KEGG or MetaCyc, so a group may be only a fragment of its pathway.

- 2-Oxoglutarate + Coenzyme A + H+ + Oxidized ferredoxin → CO2 + Succinyl-CoA + Reduced ferredoxin in the cytosol. 2-oxoglutarate synthase (rev) (EC 1.2.7.3), encoded by GCWU000321_RS05865 [WP_007070211_1] and GCWU000321_RS05870 [WP_007070212_1].
- ATP + Bicarbonate + Pyruvate → ADP + H+ + Oxaloacetate + Phosphate in the cytosol. Pyruvate carboxylase (EC 6.4.1.1), encoded by GCWU000321_RS07690 [WP_007070629_1].
- Nicotinamide adenine dinucleotide + Dihydrolipoamide → H+ + Nicotinamide adenine dinucleotide - reduced + Lipoamide in the cytosol. Pyruvate dehydrogenase (dihydrolipoamide dehydrogenase) reversible (EC 1.8.1.4), encoded by GCWU000321_RS07580 [WP_007070603_1].

Genes: GCWU000321_RS05865, GCWU000321_RS05870, GCWU000321_RS07690, GCWU000321_RS07580